Pathway: Metabolic pathways - Trichophyton verrucosum (part 8 of 9)
KEGG pathway tve01100
Organism: Trichophyton verrucosum (Eukaryotes > Fungi > Ascomycetes > Eurotiomycetes)
Projected from a reference pathway through KEGG orthologs, so not all of it need apply to this organism.

## Further reactions
* Thiamine <=> 5-(2-Hydroxyethyl)-4-methylthiazole + 4-Amino-5-hydroxymethyl-2-methylpyrimidine. Thiamine + H2O <=> 4-Amino-5-hydroxymethyl-2-methylpyrimidine + 5-(2-Hydroxyethyl)-4-methylthiazole + H+ (R02133, EC 3.5.99.2). Catalysed by hydroxymethylpyrimidine/phosphomethylpyrimidine kinase / thiaminase: TRV_02263.
* 4-Amino-5-aminomethyl-2-methylpyrimidine <=> 4-Amino-5-hydroxymethyl-2-methylpyrimidine. 4-Amino-5-aminomethyl-2-methylpyrimidine + H2O <=> 4-Amino-5-hydroxymethyl-2-methylpyrimidine + Ammonia (R09993, EC 3.5.99.2). Catalysed by hydroxymethylpyrimidine/phosphomethylpyrimidine kinase / thiaminase: TRV_02263.
* Androstenedione <=> 5alpha-Androstane-3,17-dione. 5alpha-Androstane-3,17-dione + NADP+ <=> Androstenedione + NADPH + H+ (R10242, EC 1.3.1.22). Catalysed by 3-oxo-5-alpha-steroid 4-dehydrogenase 1: TRV_03576; 3-oxo-5-alpha-steroid 4-dehydrogenase 3 / polyprenol reductase: TRV_07203.
* Estrone <=> Estradiol-17beta. Estradiol-17beta + NAD+ <=> Estrone + NADH + H+ (R02352, EC 1.1.1.62). Catalysed by 17beta-estradiol 17-dehydrogenase / very-long-chain 3-oxoacyl-CoA reductase: TRV_00021, TRV_04306.
* Estriol <=> 16alpha-Hydroxyestrone. Estriol + NAD+ <=> 16alpha-Hydroxyestrone + NADH + H+ (R04681, EC 1.1.1.62). Catalysed by 17beta-estradiol 17-dehydrogenase / very-long-chain 3-oxoacyl-CoA reductase: TRV_00021, TRV_04306.
* Estriol <=> 16alpha-Hydroxyestrone. Estriol + NADP+ <=> 16alpha-Hydroxyestrone + NADPH + H+ (R04682, EC 1.1.1.62). Catalysed by 17beta-estradiol 17-dehydrogenase / very-long-chain 3-oxoacyl-CoA reductase: TRV_00021, TRV_04306.
* Estrone <=> Estradiol-17beta. Estradiol-17beta + NADP+ <=> Estrone + NADPH + H+ (R02353, EC 1.1.1.62). Catalysed by 17beta-estradiol 17-dehydrogenase / very-long-chain 3-oxoacyl-CoA reductase: TRV_00021, TRV_04306.
* dTMP <=> dTDP. dTDP + H2O <=> dTMP + Orthophosphate (R02092, EC 3.6.1.5). Catalysed by Golgi apyrase: TRV_01726.
* dTDP <=> dTTP. dTTP + H2O <=> dTDP + Orthophosphate (R02095, EC 3.6.1.5). Catalysed by Golgi apyrase: TRV_01726.
* dTTP <=> dTMP. dTTP + H2O <=> dTMP + Diphosphate (R11323, EC 3.6.1.-). Catalysed by nucleoside triphosphate pyrophosphatase: TRV_06422.
* Thymidine <=> dTMP. dTMP + H2O <=> Thymidine + Orthophosphate (R01569, EC 3.1.3.89). Catalysed by 5'-deoxynucleotidase: TRV_06393.
* 8-Amino-7-oxononanoate <=> 7,8-Diaminononanoate. Spermidine + 8-Amino-7-oxononanoate <=> N-(3-Aminopropyl)-4-aminobutanal + 7,8-Diaminononanoate (R13517, EC 2.6.1.127). Catalysed by bifunctional dethiobiotin synthetase / spermidine---8-amino-7-oxononanoate transaminase: TRV_04743.
* 7,8-Diaminononanoate <=> 8-Amino-7-(carboxyamino)nonanoate. 7,8-Diaminononanoate + CO2 <=> 8-Amino-7-(carboxyamino)nonanoate (R12933, EC 6.3.3.3). Catalysed by bifunctional dethiobiotin synthetase / spermidine---8-amino-7-oxononanoate transaminase: TRV_04743.
* Biotin <=> Biotinyl-5'-AMP. ATP + Biotin <=> Diphosphate + Biotinyl-5'-AMP (R01074, EC 6.3.4.10, 6.3.4.11, 6.3.4.15, 6.3.4.9). Catalysed by biotin---protein ligase: TRV_07820.
* Biotinyl-5'-AMP <=> Holo-[carboxylase]. Biotinyl-5'-AMP + Apo-[carboxylase] <=> AMP + Holo-[carboxylase] (R05145, EC 6.3.4.10, 6.3.4.11, 6.3.4.15, 6.3.4.9). Catalysed by biotin---protein ligase: TRV_07820.
* (S)-Ureidoglycolate <=> Urea. (S)-Ureidoglycolate <=> Glyoxylate + Urea (R00776, EC 4.3.2.3). Catalysed by ureidoglycolate lyase: TRV_06203.
* Urea <=> HCO3-. Urea + 2 H2O <=> HCO3- + 2 Ammonia (R13420, EC 3.5.1.5). Catalysed by urease: TRV_07970.
* HCO3- <=> CO2. HCO3- + H+ <=> CO2 + H2O (R10092, EC 4.2.1.1). Catalysed by carbonic anhydrase: TRV_05061.
* ADP-glucose <=> D-Glucose 1-phosphate. ADP-glucose + H2O <=> AMP + D-Glucose 1-phosphate (R00951, EC 3.6.1.21). Catalysed by ADP-sugar diphosphatase: TRV_06852.
* Starch <=> alpha-D-Glucose. Starch + H2O <=> D-Glucose + Starch (R01790, EC 3.2.1.3). Catalysed by glucoamylase: TRV_05045.
* Starch <=> Dextrin. Starch <=> Dextrin + Maltose (R02112, EC 3.2.1.1). Catalysed by alpha-amylase: TRV_06415.
* Maltodextrin <=> Maltose. Maltodextrin + H2O <=> Maltose (R11262, EC 3.2.1.1). Catalysed by alpha-amylase: TRV_06415.
* Maltose <=> D-Glucose. Maltose + H2O <=> 2 D-Glucose (R00028, EC 3.2.1.20). Catalysed by alpha-glucosidase: TRV_01507.
* Tetrahydrobiopterin <=> 7,8-Dihydrobiopterin. Tetrahydrobiopterin + NADP+ <=> 7,8-Dihydrobiopterin + NADPH + H+ (R11765, EC 1.5.1.3). Catalysed by dihydrofolate reductase: TRV_07071.
* Naringenin <=> Naringenin 7-O-beta-D-glucoside. Naringenin 7-O-beta-D-glucoside + H2O <=> Naringenin + beta-D-Glucose (R13081, EC 3.2.1.21). Catalysed by beta-glucosidase: TRV_01207, TRV_06954.
* Tyramine <=> 4-Hydroxyphenylacetaldehyde. Tyramine + H2O + Oxygen <=> 4-Hydroxyphenylacetaldehyde + Ammonia + Hydrogen peroxide (R02382, EC 1.4.3.21). Catalysed by primary-amine oxidase: TRV_05381, TRV_07431.
* Very-long-chain acyl-CoA <=> Very-long-chain trans-2,3-dehydroacyl-CoA. Very-long-chain acyl-CoA + NADP+ <=> Very-long-chain trans-2,3-dehydroacyl-CoA + NADPH + H+ (R10828, EC 1.3.1.93). Catalysed by very-long-chain enoyl-CoA reductase: TRV_04982.
* 1,3-Diaminopropane <=> 3-Aminopropanal. 1,3-Diaminopropane + Oxygen + H2O <=> 3-Aminopropanal + Ammonia + Hydrogen peroxide (R03139, EC 1.4.3.21). Catalysed by primary-amine oxidase: TRV_05381, TRV_07431.
* (S)-4-Hydroxymandelonitrile <=> Dhurrin. Dhurrin + H2O <=> (S)-4-Hydroxymandelonitrile + beta-D-Glucose (R10035, EC 3.2.1.21). Catalysed by beta-glucosidase: TRV_07191; beta-glucosidase: TRV_01207, TRV_06954.
* Sphinganine <=> Sphinganine 1-phosphate. ATP + Sphinganine <=> ADP + Sphinganine 1-phosphate (R02976, EC 2.7.1.91). Catalysed by sphingosine kinase: TRV_04958.
* Sphinganine 1-phosphate <=> Ethanolamine phosphate. Sphinganine 1-phosphate <=> Ethanolamine phosphate + Hexadecanal (R02464, EC 4.1.2.27). Catalysed by sphinganine-1-phosphate aldolase: TRV_05007.
* Sphinganine <=> Dihydroceramide. Dihydroceramide + H2O <=> Fatty acid + Sphinganine (R06518, EC 3.5.1.23). Catalysed by neutral ceramidase: TRV_01275.
* Dihydroceramide <=> Phytoceramide. Dihydroceramide + 2 Ferrocytochrome b5 + Oxygen + 2 H+ <=> Phytoceramide + 2 Ferricytochrome b5 + H2O (R06526, EC 1.14.18.5). Catalysed by sphinganine C4-monooxygenase: TRV_07677.
* Sphinganine <=> Sphinganine 1-phosphate. Sphinganine 1-phosphate + H2O <=> Sphinganine + Orthophosphate (R06520, EC 3.1.3.4, 3.1.3.-). Catalysed by dihydrosphingosine 1-phosphate phosphatase: TRV_01392.
* Sphinganine <=> Phytosphingosine. Sphinganine + 2 Ferrocytochrome b5 + Oxygen + 2 H+ <=> Phytosphingosine + 2 Ferricytochrome b5 + H2O (R06525, EC 1.14.18.5). Catalysed by sphinganine C4-monooxygenase: TRV_07677.
* Phytosphingosine <=> Phytoceramide. C26-CoA + Phytosphingosine <=> CoA + Phytoceramide (R06527, EC 2.3.1.297). Catalysed by very-long-chain ceramide synthase: TRV_00035, TRV_01596, TRV_02738.
* Phytosphingosine <=> Phytoceramide. Phytoceramide + H2O <=> Fatty acid + Phytosphingosine (R06528, EC 3.5.1.23). Catalysed by neutral ceramidase: TRV_01275.
* Sphingomyelin <=> Ceramide 1-phosphate. Sphingomyelin + H2O <=> Choline + Ceramide 1-phosphate (R02542, EC 3.1.4.41). Catalysed by sphingomyelin phosphodiesterase D: TRV_03422.
* N-Acylsphingosine <=> Sphingomyelin. Sphingomyelin + H2O <=> N-Acylsphingosine + Choline phosphate (R02541, EC 3.1.4.12). Catalysed by sphingomyelin phosphodiesterase 2: TRV_04097.
* Galactosylceramide <=> GM4. Galactosylceramide + N-Acetylneuraminate <=> GM4 + H2O (R04018, EC 3.2.1.18). Catalysed by sialidase-1: TRV_03286.
* S-(Hydroxymethyl)glutathione <=> S-Formylglutathione. S-(Hydroxymethyl)glutathione + NAD+ <=> S-Formylglutathione + NADH + H+ (R06983, EC 1.1.1.284). Catalysed by S-(hydroxymethyl)glutathione dehydrogenase / alcohol dehydrogenase: TRV_07407.
* S-Formylglutathione <=> Formate. S-Formylglutathione + H2O <=> Formate + Glutathione (R00527, EC 3.1.2.12). Catalysed by S-formylglutathione hydrolase: TRV_01157.
* Molybdoenzyme molybdenum cofactor <=> Thio-molybdenum cofactor. Molybdoenzyme molybdenum cofactor + L-Cysteine + Reduced acceptor + H+ <=> Thio-molybdenum cofactor + L-Alanine + H2O + Acceptor (R11583, EC 2.8.1.9). Catalysed by molybdenum cofactor sulfurtransferase: TRV_03588, TRV_04189.
* Dopamine <=> 3,4-Dihydroxyphenylacetaldehyde. Dopamine + H2O + Oxygen <=> 3,4-Dihydroxyphenylacetaldehyde + Ammonia + Hydrogen peroxide (R04300, EC 1.4.3.21). Catalysed by primary-amine oxidase: TRV_05381, TRV_07431.
* 5-Oxoproline <=> L-Glutamate. ATP + 5-Oxoproline + 2 H2O <=> ADP + Orthophosphate + L-Glutamate (R00251, EC 3.5.2.9). Catalysed by 5-oxoprolinase (ATP-hydrolysing): TRV_07520.
* Propanoate <=> Propanoyl-CoA. ATP + Propanoate + CoA <=> AMP + Diphosphate + Propanoyl-CoA (R00925, EC 6.2.1.1, 6.2.1.17). Catalysed by acetyl-CoA synthetase: TRV_05075; propionyl-CoA synthetase: TRV_07270.
* Propanoate <=> Propanoyl phosphate. ATP + Propanoate <=> ADP + Propanoyl phosphate (R01353, EC 2.7.2.1). Catalysed by acetate kinase: TRV_04296.
* D-Tagatose 6-phosphate <=> D-Tagatose 1,6-bisphosphate. D-Tagatose 6-phosphate + ATP <=> D-Tagatose 1,6-bisphosphate + ADP (R03236, EC 2.7.1.11). Catalysed by 6-phosphofructokinase 1: TRV_06349.
* D-Tagatose 6-phosphate <=> D-Tagatose 1,6-bisphosphate. CTP + D-Tagatose 6-phosphate <=> CDP + D-Tagatose 1,6-bisphosphate (R03237, EC 2.7.1.11). Catalysed by 6-phosphofructokinase 1: TRV_06349.
* D-Tagatose 6-phosphate <=> D-Tagatose 1,6-bisphosphate. UTP + D-Tagatose 6-phosphate <=> UDP + D-Tagatose 1,6-bisphosphate (R03238, EC 2.7.1.11). Catalysed by 6-phosphofructokinase 1: TRV_06349.
* D-Tagatose 6-phosphate <=> D-Tagatose 1,6-bisphosphate. ITP + D-Tagatose 6-phosphate <=> IDP + D-Tagatose 1,6-bisphosphate (R03239, EC 2.7.1.11). Catalysed by 6-phosphofructokinase 1: TRV_06349.
* myo-Inositol 4-phosphate <=> myo-Inositol. myo-Inositol 4-phosphate + H2O <=> myo-Inositol + Orthophosphate (R01186, EC 3.1.3.25). Catalysed by myo-inositol-1(or 4)-monophosphatase: TRV_01168.
* D-myo-Inositol 1,4,5-trisphosphate <=> 1D-myo-Inositol 1,4,5,6-tetrakisphosphate. ATP + D-myo-Inositol 1,4,5-trisphosphate <=> ADP + 1D-myo-Inositol 1,4,5,6-tetrakisphosphate (R05800, EC 2.7.1.151). Catalysed by inositol-polyphosphate multikinase: TRV_06092.
* 1D-myo-Inositol 1,4,5,6-tetrakisphosphate <=> 1D-myo-Inositol 1,3,4,5,6-pentakisphosphate. ATP + 1D-myo-Inositol 1,4,5,6-tetrakisphosphate <=> ADP + 1D-myo-Inositol 1,3,4,5,6-pentakisphosphate (R05801, EC 2.7.1.151). Catalysed by inositol-polyphosphate multikinase: TRV_06092.
* 4-Aminobutyraldehyde <=> 4-Aminobutanoate. 4-Aminobutyraldehyde + NADP+ + H2O <=> 4-Aminobutanoate + NADPH + H+ (R01986, EC 1.2.1.3). Catalysed by aldehyde dehydrogenase (NAD+): TRV_00129, TRV_03424.
* 4-Aminobutyraldehyde <=> 4-Aminobutanoate. 4-Aminobutyraldehyde + NAD+ + H2O <=> 4-Aminobutanoate + NADH + H+ (R02549, EC 1.2.1.3). Catalysed by aldehyde dehydrogenase (NAD+): TRV_00129, TRV_03424.
* N-Methylputrescine <=> 1-Methylpyrrolinium. N-Methylputrescine + Oxygen + H+ <=> 1-Methylpyrrolinium + Hydrogen peroxide + Ammonia (R04027, EC 1.4.3.21). Catalysed by primary-amine oxidase: TRV_05381, TRV_07431.
* Spermidine <=> 1,3-Diaminopropane + 4-Aminobutyraldehyde. Spermidine + Oxygen + H2O <=> 1,3-Diaminopropane + 4-Aminobutyraldehyde + Hydrogen peroxide (R01914, EC 1.5.3.14). Catalysed by polyamine oxidase: TRV_03400.
* 5-Hydroxy-L-tryptophan <=> 5-Hydroxy-N-formylkynurenine. 5-Hydroxy-L-tryptophan + Oxygen <=> 5-Hydroxy-N-formylkynurenine (R02702, EC 1.13.11.52). Catalysed by indoleamine 2,3-dioxygenase: TRV_00864, TRV_01957, TRV_04509.
* 3,4-Dihydroxymandelaldehyde <=> 3,4-Dihydroxyphenylethyleneglycol. 3,4-Dihydroxyphenylethyleneglycol + NAD+ <=> 3,4-Dihydroxymandelaldehyde + NADH + H+ (R04880, EC 1.1.1.1). Catalysed by S-(hydroxymethyl)glutathione dehydrogenase / alcohol dehydrogenase: TRV_07407; alcohol dehydrogenase, propanol-preferring: TRV_00763.
* L-Glutamate 5-semialdehyde <=> L-Glutamate. L-Glutamate 5-semialdehyde + NAD+ + H2O <=> L-Glutamate + NADH + H+ (R00245, EC 1.2.1.88). Catalysed by 1-pyrroline-5-carboxylate dehydrogenase: TRV_03380, TRV_05545.
* 3'-Phosphoadenylyl sulfate <=> Adenylyl sulfate. 3'-Phosphoadenylyl sulfate + H2O <=> Adenylyl sulfate + Orthophosphate (R00508, EC 3.1.3.7). Catalysed by 3'(2'), 5'-bisphosphate nucleotidase: TRV_04400.
* 1-Alkyl-2-acylglycerol <=> 1-Alkyl-2-acylglycerophosphoethanolamine. CDP-ethanolamine + 1-Alkyl-2-acylglycerol <=> CMP + 1-Alkyl-2-acylglycerophosphoethanolamine (R06364, EC 2.7.8.1). Catalysed by ethanolaminephosphotransferase: TRV_03972, TRV_04174.
* sn-Glycerol 3-phosphate <=> Glycerol. sn-Glycerol 3-phosphate + H2O <=> Glycerol + Orthophosphate (R00841, EC 3.1.3.21). Catalysed by glycerol-1-phosphatase: TRV_02964.
* sn-Glycerol 3-phosphate <=> Glycerone phosphate. sn-Glycerol 3-phosphate + NAD+ <=> Glycerone phosphate + NADH + H+ (R00842, EC 1.1.1.8). Catalysed by glycerol-3-phosphate dehydrogenase (NAD+): TRV_07706.
* sn-Glycerol 3-phosphate <=> Glycerol. ATP + Glycerol <=> ADP + sn-Glycerol 3-phosphate (R00847, EC 2.7.1.30). Catalysed by glycerol kinase: TRV_01044, TRV_04664.
* sn-Glycerol 3-phosphate <=> Glycerone phosphate. sn-Glycerol 3-phosphate + FAD <=> Glycerone phosphate + FADH2 (R00848, EC 1.1.5.3). Catalysed by glycerol-3-phosphate dehydrogenase: TRV_05774.
* 2-Acetyl-1-alkyl-sn-glycero-3-phosphocholine <=> 1-Organyl-2-lyso-sn-glycero-3-phosphocholine. Acetyl-CoA + 1-Organyl-2-lyso-sn-glycero-3-phosphocholine <=> CoA + 2-Acetyl-1-alkyl-sn-glycero-3-phosphocholine (R03437, EC 2.3.1.67). Catalysed by lysophospholipid acyltransferase: TRV_03899.
* 1-Organyl-2-lyso-sn-glycero-3-phosphocholine <=> 1-Radyl-2-acyl-sn-glycero-3-phosphocholine. 1-Radyl-2-acyl-sn-glycero-3-phosphocholine + H2O <=> 1-Organyl-2-lyso-sn-glycero-3-phosphocholine + Carboxylate (R07387, EC 3.1.1.4). Catalysed by cytosolic phospholipase A2: TRV_05103.
* 2-Acetyl-1-alkyl-sn-glycero-3-phosphocholine <=> 1-Organyl-2-lyso-sn-glycero-3-phosphocholine. 2-Acetyl-1-alkyl-sn-glycero-3-phosphocholine + H2O <=> 1-Organyl-2-lyso-sn-glycero-3-phosphocholine + Acetate (R04452, EC 3.1.1.47). Catalysed by platelet-activating factor acetylhydrolase IB subunit alpha: TRV_06168.
* 1,2-Diacyl-sn-glycerol <=> Triacylglycerol. Phospholipid + 1,2-Diacyl-sn-glycerol <=> Lysophospholipid + Triacylglycerol (R05333, EC 2.3.1.158). Catalysed by phospholipid:diacylglycerol acyltransferase: TRV_01292.
* 1,2-Diacyl-sn-glycerol <=> Phosphatidate. CTP + 1,2-Diacyl-sn-glycerol <=> CDP + Phosphatidate (R09944, EC 2.7.1.174). Catalysed by diacylglycerol kinase (CTP): TRV_01710.
* N-Acetyl-D-glucosamine 6-phosphate <=> D-Glucosamine 6-phosphate. N-Acetyl-D-glucosamine 6-phosphate + H2O <=> D-Glucosamine 6-phosphate + Acetate (R02059, EC 3.5.1.25). Catalysed by N-acetylglucosamine-6-phosphate deacetylase: TRV_07862.
* N-Acetyl-D-glucosamine 6-phosphate <=> N-Acetylmuramic acid 6-phosphate. (R)-Lactate + N-Acetyl-D-glucosamine 6-phosphate <=> N-Acetylmuramic acid 6-phosphate + H2O (R08555, EC 4.2.1.126). Catalysed by N-acetylmuramic acid 6-phosphate etherase: TRV_02763.
* cis-4-Hydroxy-D-proline <=> 1-Pyrroline-4-hydroxy-2-carboxylate. cis-4-Hydroxy-D-proline + Oxygen <=> 1-Pyrroline-4-hydroxy-2-carboxylate + Hydrogen peroxide (R04221, EC 1.4.3.3). Catalysed by D-amino-acid oxidase: TRV_07654.
* 3-(Methylthio)propanoate <=> 1,2-Dihydroxy-5-(methylthio)pent-1-en-3-one. 1,2-Dihydroxy-5-(methylthio)pent-1-en-3-one + Oxygen <=> 3-(Methylthio)propanoate + Formate + CO (R07363, EC 1.13.11.53). Catalysed by 1,2-dihydroxy-3-keto-5-methylthiopentene dioxygenase: TRV_07169.
* 1-Aminocyclopropane-1-carboxylate <=> 2-Oxobutanoate. 1-Aminocyclopropane-1-carboxylate + H2O <=> 2-Oxobutanoate + Ammonia (R00997, EC 3.5.99.7). Catalysed by 1-aminocyclopropane-1-carboxylate deaminase: TRV_04175.
* Phytic acid <=> 1-Diphosinositol pentakisphosphate. ATP + Phytic acid <=> ADP + 1-Diphosinositol pentakisphosphate (R05799, EC 2.7.4.24). Catalysed by inositol-hexakisphosphate/diphosphoinositol-pentakisphosphate 1-kinase: TRV_00520.
* 1-Diphosinositol pentakisphosphate <=> 1D-myo-Inositol 1,5-bis(diphosphate) 2,3,4,6-tetrakisphosphate. ATP + 1-Diphosinositol pentakisphosphate <=> ADP + 1D-myo-Inositol 1,5-bis(diphosphate) 2,3,4,6-tetrakisphosphate (R10548, EC 2.7.4.21). Catalysed by inositol-hexakisphosphate 5-kinase: TRV_05569.
* Phytic acid <=> 5-PP-InsP5. ATP + Phytic acid <=> ADP + 5-PP-InsP5 (R09087, EC 2.7.4.21). Catalysed by inositol-hexakisphosphate 5-kinase: TRV_05569.
* 5-PP-InsP5 <=> 1D-myo-Inositol 1,5-bis(diphosphate) 2,3,4,6-tetrakisphosphate. ATP + 5-PP-InsP5 <=> ADP + 1D-myo-Inositol 1,5-bis(diphosphate) 2,3,4,6-tetrakisphosphate (R08964, EC 2.7.4.24). Catalysed by inositol-hexakisphosphate/diphosphoinositol-pentakisphosphate 1-kinase: TRV_00520.
* 1-Acylglycerol <=> 1,2-Diacyl-sn-glycerol. Acyl-CoA + 1-Acylglycerol <=> CoA + 1,2-Diacyl-sn-glycerol (R03755, EC 2.3.1.22). Catalysed by 2-acylglycerol O-acyltransferase 2: TRV_00727.
* 1-Acylglycerol <=> 1,2-Diacyl-sn-glycerol. 2,3-Dehydroacyl-CoA + 1-Acylglycerol <=> CoA + 1,2-Diacyl-sn-glycerol (R03756, EC 2.3.1.22). Catalysed by 2-acylglycerol O-acyltransferase 2: TRV_00727.
* Globotriaosylceramide <=> Globoside. H2O + Globoside <=> N-Acetyl-D-galactosamine + Globotriaosylceramide (R05963, EC 3.2.1.52). Catalysed by hexosaminidase: TRV_00956, TRV_01549.
* GM3 <=> GM2. GM2 + H2O <=> GM3 + N-Acetyl-D-galactosamine (R06004, EC 3.2.1.52). Catalysed by hexosaminidase: TRV_00956, TRV_01549.
* Phosphatidylethanolamine <=> Phosphatidate. Phosphatidylethanolamine + H2O <=> Ethanolamine + Phosphatidate (R02051, EC 3.1.4.4). Catalysed by phospholipase D1/2: TRV_02472, TRV_06943.
* CDP-diacylglycerol <=> Phosphatidylglycerophosphate. CDP-diacylglycerol + sn-Glycerol 3-phosphate <=> CMP + Phosphatidylglycerophosphate (R01801, EC 2.7.8.5). Catalysed by CDP-diacylglycerol---glycerol-3-phosphate 3-phosphatidyltransferase: TRV_04882.
* Phosphatidylglycerophosphate <=> Phosphatidylglycerol. Phosphatidylglycerophosphate + H2O <=> Phosphatidylglycerol + Orthophosphate (R02029, EC 3.1.3.27). Catalysed by phosphatidylglycerophosphatase: TRV_05559.
* CDP-diacylglycerol + Phosphatidylglycerol <=> Cardiolipin. Phosphatidylglycerol + CDP-diacylglycerol <=> Cardiolipin + CMP (R02030, EC 2.7.8.41). Catalysed by cardiolipin synthase (CMP-forming): TRV_03902.
* D-Glucose 6-phosphate <=> D-Glucose. ATP + D-Glucose <=> ADP + D-Glucose 6-phosphate (R00299, EC 2.7.1.1). Catalysed by hexokinase: TRV_01433, TRV_05830, TRV_07869.
* D-Glucose 6-phosphate <=> D-Fructose 6-phosphate (R00771, EC 5.3.1.9). Catalysed by glucose-6-phosphate isomerase: TRV_03592.
* D-Glucose 6-phosphate <=> 1D-myo-Inositol 3-phosphate (R07324, EC 5.5.1.4). Catalysed by myo-inositol-1-phosphate synthase: TRV_07421.
* D-Ornithine <=> 5-Amino-2-oxopentanoic acid. D-Ornithine + H2O + Oxygen <=> 5-Amino-2-oxopentanoic acid + Ammonia + Hydrogen peroxide (R02457, EC 1.4.3.3). Catalysed by D-amino-acid oxidase: TRV_07654.
* D-Ornithine <=> D-Arginine. D-Arginine + H2O <=> D-Ornithine + Urea (R02458, EC 3.5.3.10). Catalysed by guanidinobutyrase / D-arginase: TRV_01750.
* Lactosylceramide sulfate <=> Gangliotriaosylceramide-II3 sulfate. Gangliotriaosylceramide-II3 sulfate + H2O <=> Lactosylceramide sulfate + N-Acetyl-D-galactosamine (R12963, EC 3.2.1.52). Catalysed by hexosaminidase: TRV_00956, TRV_01549.
* Glutathione <=> Cys-Gly. Glutathione + H2O <=> Cys-Gly + L-Glutamate (R00494, EC 3.4.19.13). Catalysed by gamma-glutamyltranspeptidase / glutathione hydrolase: TRV_00194, TRV_07898, TRV_07980.
* Cys-Gly <=> Glycine + L-Cysteine. Cys-Gly + H2O <=> L-Cysteine + Glycine (R00899, EC 3.4.13.-). Catalysed by Cys-Gly metallodipeptidase DUG1: TRV_05511.
* Glutathione <=> (5-L-Glutamyl)-L-amino acid. Glutathione + L-Amino acid <=> Cys-Gly + (5-L-Glutamyl)-L-amino acid (R01262, EC 2.3.2.2). Catalysed by gamma-glutamyltranspeptidase / glutathione hydrolase: TRV_00194, TRV_07898, TRV_07980.
* Glutathione <=> R-S-Glutathione. RX + Glutathione <=> Halide + R-S-Glutathione (R03522, EC 2.5.1.18). Catalysed by glutathione S-transferase: TRV_00556, TRV_00718, TRV_02409, TRV_02696, TRV_03006, TRV_03366, TRV_03423, TRV_04422, TRV_04649, TRV_06022, TRV_06709.
* R-S-Glutathione <=> R-S-Cysteinylglycine. R-S-Glutathione + H2O <=> R-S-Cysteinylglycine + L-Glutamate (R03916, EC 2.3.2.2). Catalysed by gamma-glutamyltranspeptidase / glutathione hydrolase: TRV_00194, TRV_07898, TRV_07980.
* R-S-Cysteinylglycine <=> S-Substituted L-cysteine. R-S-Cysteinylglycine + H2O <=> S-Substituted L-cysteine + Glycine (R04951, EC 3.4.13.-). Catalysed by Cys-Gly metallodipeptidase DUG1: TRV_05511.
* Glutathione disulfide <=> Glutathione. 2 Glutathione + NADP+ <=> Glutathione disulfide + NADPH + H+ (R00115, EC 1.8.1.7). Catalysed by glutathione reductase (NADPH): TRV_07233.
* Glutathione <=> 5-Oxoproline + Cys-Gly. Glutathione <=> Cys-Gly + 5-Oxoproline (R11861, EC 4.3.2.7). Catalysed by glutathione-specific gamma-glutamylcyclotransferase: TRV_05470.
* Glutathione disulfide <=> Glutathione. 2 Glutathione + ROOH <=> Glutathione disulfide + H2O + ROH (R12578, EC 1.11.1.27). Catalysed by glutaredoxin/glutathione-dependent peroxiredoxin: TRV_04264.
* Dolichyl diphosphate <=> Dolichyl phosphate. Dolichyl diphosphate + H2O <=> Dolichyl phosphate + Orthophosphate (R01004, EC 3.6.1.43). Catalysed by dolichyldiphosphatase: TRV_07011.
* Nitroalkane <=> Nitrite. Ethylnitronate + Oxygen + Reduced FMN <=> Acetaldehyde + Nitrite + FMN + H2O (R00025, EC 1.13.12.16). Catalysed by nitronate monooxygenase: TRV_02572.
* Peptide <=> L-Proline. Peptide + H2O <=> L-Proline + Peptide (R00135, EC 3.4.11.5). Catalysed by proline iminopeptidase: TRV_07723.
* P1,P3-Bis(5'-adenosyl) triphosphate <=> ADP. P1,P3-Bis(5'-adenosyl) triphosphate + H2O <=> ADP + AMP (R00187, EC 3.6.1.29). Catalysed by bis(5'-adenosyl)-triphosphatase: TRV_06395.
* 4-Hydroxy-2-oxoglutarate <=> Glyoxylate. 4-Hydroxy-2-oxoglutarate <=> Pyruvate + Glyoxylate (R00470, EC 4.1.3.16). Catalysed by 4-hydroxy-2-oxoglutarate aldolase: TRV_00049, TRV_04481.
* L-Asparagine <=> L-Aspartate. L-Asparagine + H2O <=> L-Aspartate + Ammonia (R00485, EC 3.5.1.1). Catalysed by L-asparaginase: TRV_02345.
* Formamide <=> Ammonia. Formamide + H2O <=> Formate + Ammonia (R00524, EC 3.5.1.49). Catalysed by formamidase: TRV_07318.
* Nitrile <=> Ammonia. Nitrile + 2 H2O <=> Carboxylate + Ammonia (R00540, EC 3.5.5.1). Catalysed by nitrilase: TRV_02190, TRV_07033.
* L-Asparagine <=> L-Aspartate. ATP + L-Aspartate + L-Glutamine + H2O <=> AMP + Diphosphate + L-Asparagine + L-Glutamate (R00578, EC 6.3.5.4). Catalysed by asparagine synthase (glutamine-hydrolysing): TRV_05435.
* ITP <=> IDP. ITP + H2O <=> IDP + Orthophosphate (R00719, EC 3.6.1.5). Catalysed by Golgi apyrase: TRV_01726.
* IDP <=> IMP. IDP + H2O <=> IMP + Orthophosphate (R00961, EC 3.6.1.5). Catalysed by Golgi apyrase: TRV_01726.
* ITP <=> IMP. ITP + H2O <=> IMP + Diphosphate (R00720, EC 3.6.1.66). Catalysed by XTP/dITP diphosphohydrolase: TRV_01975, TRV_07926.
* ITP <=> IDP. ATP + IDP <=> ADP + ITP (R00722, EC 2.7.4.6). Catalysed by nucleoside-diphosphate kinase: TRV_05246.
* Ethanol <=> Acetaldehyde. Ethanol + NADP+ <=> Acetaldehyde + NADPH + H+ (R00746, EC 1.1.1.2). Catalysed by alcohol dehydrogenase (NADP+): TRV_01564, TRV_03693, TRV_03831.
* Ethanol <=> Acetaldehyde. Ethanol + NAD+ <=> Acetaldehyde + NADH + H+ (R00754, EC 1.1.1.1). Catalysed by S-(hydroxymethyl)glutathione dehydrogenase / alcohol dehydrogenase: TRV_07407; alcohol dehydrogenase, propanol-preferring: TRV_00763.
* 2-(alpha-Hydroxyethyl)thiamine diphosphate <=> Acetaldehyde. Acetaldehyde + Thiamin diphosphate <=> 2-(alpha-Hydroxyethyl)thiamine diphosphate (R00755, EC 4.1.1.1). Catalysed by pyruvate decarboxylase: TRV_02907, TRV_04531.
* Mannitol <=> D-Fructose. Mannitol + NADP+ <=> D-Fructose + NADPH + H+ (R00870, EC 1.1.1.138). Catalysed by mannitol 2-dehydrogenase (NADP+): TRV_00610.
* D-Sorbitol <=> D-Fructose. D-Sorbitol + NAD+ <=> D-Fructose + NADH + H+ (R00875, EC 1.1.1.14). Catalysed by L-iditol 2-dehydrogenase: TRV_06442.
* Dolichyl phosphate D-mannose <=> GDP-mannose + Dolichyl phosphate. GDP-mannose + Dolichyl phosphate <=> GDP + Dolichyl phosphate D-mannose (R01009, EC 2.4.1.83). Catalysed by dolichol-phosphate mannosyltransferase: TRV_04566.
* D-Ribose <=> D-Ribose 5-phosphate. ATP + D-Ribose <=> ADP + D-Ribose 5-phosphate (R01051, EC 2.7.1.15). Catalysed by ribokinase: TRV_05925.
* Nicotinamide-beta-riboside <=> Nicotinamide. Nicotinamide-beta-riboside + H2O <=> Nicotinamide + D-Ribose (R01273, EC 3.2.2.3). Catalysed by uridine nucleosidase: TRV_06722.
* 2-Oxosuccinamate <=> Oxaloacetate. 2-Oxosuccinamate + H2O <=> Oxaloacetate + Ammonia (R00348, EC 3.5.1.3). Catalysed by omega-amidase: TRV_00514.
* Acyl-[acyl-carrier protein] <=> trans-2,3-Dehydroacyl-[acyl-carrier protein]. Acyl-[acyl-carrier protein] + NADP+ <=> trans-2,3-Dehydroacyl-[acyl-carrier protein] + NADPH + H+ (R01404, EC 1.3.1.-). Catalysed by fatty acid synthase subunit beta, fungi type: TRV_06188, TRV_06922; mitochondrial enoyl-[acyl-carrier protein] reductase / trans-2-enoyl-CoA reductase: TRV_08128.
* D-Arabinono-1,4-lactone <=> Dehydro-D-arabinono-1,4-lactone. D-Arabinono-1,4-lactone + Oxygen <=> Dehydro-D-arabinono-1,4-lactone + Hydrogen peroxide (R02715, EC 1.1.3.37). Catalysed by D-arabinono-1,4-lactone oxidase: TRV_07142.
* D-Xylose <=> Xylitol. Xylitol + NADP+ <=> D-Xylose + NADPH + H+ (R01431, EC 1.1.1.307, 1.1.1.431). Catalysed by D-xylose reductase: TRV_03808.
* D-Xylose <=> Xylitol. Xylitol + NAD+ <=> D-Xylose + NADH + H+ (R09477, EC 1.1.1.307, 1.1.1.430). Catalysed by D-xylose reductase: TRV_03808.
* Deoxycytidine <=> dCMP. dCMP + H2O <=> Deoxycytidine + Orthophosphate (R01664, EC 3.1.3.89). Catalysed by 5'-deoxynucleotidase: TRV_06393.
* Pyridoxal <=> Pyridoxine. Pyridoxine + NADP+ <=> Pyridoxal + NADPH + H+ (R01708, EC 1.1.1.65). Catalysed by pyridoxine 4-dehydrogenase: TRV_07678.
* Pyridoxal <=> Pyridoxamine. Pyridoxamine + H2O + Oxygen <=> Pyridoxal + Ammonia + Hydrogen peroxide (R01710, EC 1.4.3.5). Catalysed by pyridoxamine 5'-phosphate oxidase: TRV_01723, TRV_05132.
* Pyridoxal <=> Pyridoxine. Pyridoxine + Oxygen <=> Pyridoxal + Hydrogen peroxide (R01711, EC 1.4.3.5). Catalysed by pyridoxamine 5'-phosphate oxidase: TRV_01723, TRV_05132.
* (R)-S-Lactoylglutathione <=> (R)-Lactate. (R)-S-Lactoylglutathione + H2O <=> Glutathione + (R)-Lactate (R01736, EC 3.1.2.6). Catalysed by hydroxyacylglutathione hydrolase: TRV_02877.
* O-Acetyl-L-homoserine <=> L-Homoserine. Acetyl-CoA + L-Homoserine <=> CoA + O-Acetyl-L-homoserine (R01776, EC 2.3.1.31). Catalysed by homoserine O-acetyltransferase/O-succinyltransferase: TRV_01807.
* ADP-ribose <=> alpha-D-Ribose 1-phosphate. ADP-ribose + H2O <=> alpha-D-Ribose 1-phosphate + AMP (R01885, EC 3.6.1.21). Catalysed by ADP-sugar diphosphatase: TRV_06852.
* D-Glucosamine <=> D-Glucosamine 6-phosphate. ATP + D-Glucosamine <=> ADP + D-Glucosamine 6-phosphate (R01961, EC 2.7.1.1). Catalysed by hexokinase: TRV_01433, TRV_05830, TRV_07869.
* D-Glucosamine <=> D-Glucosaminide. D-Glucosamine + D-Glucosaminide <=> D-Glucosaminide + H2O (R01966, EC 3.2.1.165). Catalysed by exo-1,4-beta-D-glucosaminidase: TRV_00950.
* O-Acetyl-L-homoserine <=> L-Homocysteine. O-Acetyl-L-homoserine + Thiosulfate + Thioredoxin + H+ <=> L-Homocysteine + Sulfite + Thioredoxin disulfide + Acetate (R02026). Catalysed by cystathionine gamma-synthase: TRV_05515.
* Imidazole-4-acetaldehyde <=> Imidazole-4-acetate. Imidazole-4-acetaldehyde + NAD+ + H2O <=> Imidazole-4-acetate + NADH + H+ (R04065, EC 1.2.1.3). Catalysed by aldehyde dehydrogenase (NAD+): TRV_00129, TRV_03424.
* D-Mannitol 1-phosphate <=> D-Fructose 6-phosphate. D-Mannitol 1-phosphate + NAD+ <=> D-Fructose 6-phosphate + NADH + H+ (R00758, EC 1.1.1.17). Catalysed by mannitol-1-phosphate 5-dehydrogenase: TRV_01700.
* 5alpha-Pregnane-3,20-dione <=> Progesterone. 5alpha-Pregnane-3,20-dione + NADP+ <=> Progesterone + NADPH + H+ (R02208, EC 1.3.1.22). Catalysed by 3-oxo-5-alpha-steroid 4-dehydrogenase 1: TRV_03576; 3-oxo-5-alpha-steroid 4-dehydrogenase 3 / polyprenol reductase: TRV_07203.
